Lactobacillus paracasei subsp. tolerans DSM 20258 (Tjmoutinho/Lactobacillus): Pentose phosphate pathway
Organism: Lacticaseibacillus paracasei subsp. tolerans DSM 20258
15 reactions and 17 genes.
The model file names no subsystems; reactions are grouped by the subsystem or pathway that their identifiers have in BiGG, VMH, KEGG or MetaCyc, so a group may be only a fragment of its pathway.

1. beta-D-Glucose:NAD+ 1-oxoreductase (rxn01108_c), EC 1.1.1.118, 1.1.1.47
   NAD + beta-D-Glucose ⇌ NADH + H+ + Gluconolactone  (cytosol)
   Genes: 1423830_._3_._peg_._2116 or 1423830_._3_._peg_._2116

2. beta-D-Glucose:NADP+ 1-oxoreductase (rxn01109_c), EC 1.1.1.119, 1.1.1.47
   NADP + beta-D-Glucose ⇌ NADPH + H+ + Gluconolactone  (cytosol)
   Genes: 1423830_._3_._peg_._2116 or 1423830_._3_._peg_._2116

3. ATP:2-dehydro-3-deoxy-D-gluconate 6-phosphotransferase (rxn01123_c), EC 2.7.1.178, 2.7.1.45
   ATP + 2-keto-3-deoxygluconate ⇌ ADP + H+ + 2-Keto-3-deoxy-6-phosphogluconate  (cytosol)
   Genes: 1423830_._3_._peg_._1242

4. ATP:(R)-glycerate 2-phosphotransferase (rxn08647_c), EC 2.7.1.-, 2.7.1.165, 2.7.1.31
   ATP + Glycerate ⇌ ADP + H+ + 2-Phospho-D-glycerate  (cytosol)
   Genes: 1423830_._3_._peg_._358

5. 2-Deoxy-D-ribose 1-phosphate 1,5-phosphomutase (rxn01986_c), EC 5.4.2.7
   deoxyribose-1-phosphate ⇌ deoxyribose-5-phosphate  (cytosol)
   Genes: 1423830_._3_._peg_._2211

6. 2-deoxy-D-ribose-5-phosphate acetaldehyde-lyase (D-glyceraldehyde-3-phosphate-forming) (rxn00784_c), EC 4.1.2.4
   deoxyribose-5-phosphate ⇌ Acetaldehyde + Glyceraldehyde3-phosphate  (cytosol)
   Genes: 1423830_._3_._peg_._2047 or 1423830_._3_._peg_._2210 or 1423830_._3_._peg_._943

7. ATP:D-Gluconate 6-phosphotransferase (rxn01275_c), EC 2.7.1.12
   ATP + GLCN ⇌ ADP + H+ + 6-Phospho-D-gluconate  (cytosol)
   Genes: 1423830_._3_._peg_._1037 or 1423830_._3_._peg_._1037

8. 6-Phospho-D-gluconate:NADP+ 2-oxidoreductase (decarboxylating) (rxn01115_c), EC 1.1.1.351, 1.1.1.44
   NADP + 6-Phospho-D-gluconate → NADPH + CO2 + D-Ribulose5-phosphate  (cytosol)
   Genes: 1423830_._3_._peg_._1036 or 1423830_._3_._peg_._2443

9. D-Ribulose-5-phosphate 3-epimerase (rxn01116_c), EC 5.1.3.1
   D-Ribulose5-phosphate ⇌ D-Xylulose5-phosphate  (cytosol)
   Genes: 1423830_._3_._peg_._1140

10. D-Xylulose 5-phosphate D-glyceraldehyde-3-phosphate-lyase (adding phosphate; acetyl-phosphate-forming) (rxn01187_c), EC 4.1.2.22, 4.1.2.9
   Phosphate + D-Xylulose5-phosphate → H2O + Glyceraldehyde3-phosphate + Acetylphosphate  (cytosol)
   Genes: 1423830_._3_._peg_._225

11. D-ribose-5-phosphate aldose-ketose-isomerase (rxn00777_c), EC 5.3.1.6
   D-Ribulose5-phosphate → ribose-5-phosphate  (cytosol)

12. ATP:D-ribose-5-phosphate diphosphotransferase (rxn00770_c), EC 2.7.6.1
   ATP + ribose-5-phosphate ⇌ AMP + H+ + PRPP  (cytosol)
   Genes: 1423830_._3_._peg_._404 or 1423830_._3_._peg_._465

13. D-Ribose 1,5-phosphomutase (rxn00778_c), EC 5.4.2.2, 5.4.2.7
   Ribose 1-phosphate ⇌ ribose-5-phosphate  (cytosol)
   Genes: 1423830_._3_._peg_._2211 or 1423830_._3_._peg_._252

14. beta-D-Glucose-6-phosphate:NADP+ 1-oxoreductase (rxn01975_c), EC 1.1.1.49
   NADP + beta-D-Glucose 6-phosphate ⇌ NADPH + H+ + 6-phospho-D-glucono-1-5-lactone  (cytosol)
   Genes: 1423830_._3_._peg_._2311

15. 6-Phospho-D-glucono-1,5-lactone lactonohydrolase (rxn01476_c), EC 3.1.1.31
   H2O + 6-phospho-D-glucono-1-5-lactone → H+ + 6-Phospho-D-gluconate  (cytosol)
   Genes: 1423830_._3_._peg_._1058

Genes: 1423830_._3_._peg_._2116, 1423830_._3_._peg_._1242, 1423830_._3_._peg_._1140, 1423830_._3_._peg_._358, 1423830_._3_._peg_._1058, 1423830_._3_._peg_._2211, 1423830_._3_._peg_._2047, 1423830_._3_._peg_._2210, 1423830_._3_._peg_._943, 1423830_._3_._peg_._404, 1423830_._3_._peg_._465, 1423830_._3_._peg_._1036, 1423830_._3_._peg_._2443, 1423830_._3_._peg_._225, 1423830_._3_._peg_._1037, 1423830_._3_._peg_._2311, 1423830_._3_._peg_._252